AGORA2 Ruminococcaceae nov ERR1022445: Folate metabolism
Organism: Ruminococcaceae nov ERR1022445
11 reactions and 8 genes.

1. alkaline phosphatase (Dihydroneopterin) (AKP1), EC 3.1.3.1
   7,8-dihydroneopterin 3-triphosphate(4-) + 3 H2O -> Dihydroneopterin + 2 H+ + 3 phosphate  (cytosol)
   Genes: ERR1022445.contigs.RAST.CDS.1101

2. dihydrofolate synthase (DHFS), EC 6.3.2.12
   ATP + Dihydropteroate + L-glutamate -> ADP + 7,8-Dihydrofolate + H+ + phosphate  (cytosol)
   Genes: ERR1022445.contigs.RAST.CDS.2125 and ERR1022445.contigs.RAST.CDS.2125

3. dihydrofolate reductase (DHFOR2), EC 1.5.1.3
   7,8-Dihydrofolate + NADP+ <-> Folate + NADPH  (cytosol)
   Genes: ERR1022445.contigs.RAST.CDS.480 or ERR1022445.contigs.RAST.CDS.768

4. Dihydrofolate Reductase (DHFR), EC 1.5.1.3
   7,8-Dihydrofolate + H+ + NADPH <-> NADP+ + 5,6,7,8-Tetrahydrofolate  (cytosol)
   Genes: ERR1022445.contigs.RAST.CDS.480 or ERR1022445.contigs.RAST.CDS.768

5. TetrahydrofolateL-glutamate gamma-ligase (ADP-forming) (FPGS_tm), EC 6.3.2.17
   ATP + L-glutamate + 5,6,7,8-Tetrahydrofolate -> ADP + H+ + phosphate + Tetrahydrofolyl-[Glu](2)  (cytosol)
   Genes: ERR1022445.contigs.RAST.CDS.2125 and ERR1022445.contigs.RAST.CDS.2125

6. Formate-Tetrahydrofolate Ligase (FTHFL), EC 6.3.2.17
   ATP + Formate + 5,6,7,8-Tetrahydrofolate -> 10-Formyltetrahydrofolate + ADP + phosphate  (cytosol)
   Genes: ERR1022445.contigs.RAST.CDS.3535

7. Folylpolyglutamate Synthetase (10Fthf) (FPGS7), EC 6.3.2.17
   10-Formyltetrahydrofolate + ATP + 4 L-glutamate -> 10-formyltetrahydrofolate-[Glu](5) + ADP + 3 H2O + H+ + phosphate  (cytosol)
   Genes: ERR1022445.contigs.RAST.CDS.2125 and ERR1022445.contigs.RAST.CDS.2125

8. Methenyltetrahydrofolate Cyclohydrolase (MTHFC), EC 3.5.4.9
   H2O + 5,10-Methenyltetrahydrofolate <-> 10-Formyltetrahydrofolate + H+  (cytosol)
   Genes: ERR1022445.contigs.RAST.CDS.3535 or (ERR1022445.contigs.RAST.CDS.1857 and ERR1022445.contigs.RAST.CDS.1857)

9. 5-Formethyltetrahydrofolate Cyclo-Ligase (FTHFCL), EC 6.3.3.2
   5-formyltetrahydrofolate(2-) + ATP -> ADP + 5,10-Methenyltetrahydrofolate + phosphate  (cytosol)
   Genes: ERR1022445.contigs.RAST.CDS.1434

10. Methylenetetrahydrofolate Dehydrogenase (NADP) (MTHFD), EC 1.5.1.5
   5,10-Methylenetetrahydrofolate + NADP+ <-> 5,10-Methenyltetrahydrofolate + NADPH  (cytosol)
   Genes: ERR1022445.contigs.RAST.CDS.1857 and ERR1022445.contigs.RAST.CDS.1857

11. methylenetetrahydrofolate reductase NADPH2 (METFR), EC 1.5.1.20
   5-Methyltetrahydrofolate + NADP+ <-> 2 H+ + 5,10-Methylenetetrahydrofolate + NADPH  (cytosol)
   Genes: ERR1022445.contigs.RAST.CDS.306